AGORA2 Bacillus cereus BGSC 6E1: Isoquinoline alkaloid biosynthesis
Organism: Bacillus cereus BGSC 6E1
4 reactions and 5 genes.

- 1,2-Dehydroreticulinium + NADPH <-> NADP+ + (R)-Reticuline in the cytosol. (R)-reticuline:NADP+ oxidoreductase, encoded by BCERE0004_RS12200.
- S-Adenosyl-L-methionine + Phospholipid olefinic fatty acid <-> S-Adenosyl-L-homocysteine + H+ + Phospholipid methylene fatty acid in the cytosol. S-Adenosyl-L-methionine:unsaturated-phospholipid methyltransferase, encoded by WP_001187667.1 or BCERE0004_RS07305.
- Avermectin B2a aglycone + S-Adenosyl-L-methionine <-> S-Adenosyl-L-homocysteine + Avermectin A2a aglycone + H+ in the cytosol. S-Adenosyl-L-methionine: Avermectin B2a aglycone methyltransferase, encoded by BCERE0004_RS05800 or WP_000444380.1.
- S-Adenosyl-L-methionine + Epinorgalanthamine <-> S-Adenosyl-L-homocysteine + Galanthamine + H+ in the cytosol. S-adenosyl-L-homocysteine:Norgalanthamine N-methyltransferase, encoded by BCERE0004_RS05800 or WP_000444380.1.

Genes: BCERE0004_RS12200, WP_001187667.1, BCERE0004_RS07305, BCERE0004_RS05800, WP_000444380.1